Nitrogen cycle - Nocardioides anomalus
KEGG pathway nano01310
Organism: Nocardioides anomalus (Prokaryotes > Bacteria > Actinomycetota > Nocardioides)
The steps and any description are KEGG's general ones. This genome's genes are matched to them by orthology.
Only part of this genome's gene assignments is listed here.
Class: Pathway map

Reactions
Nitrite => Ammonia. Ammonia + 3 NAD+ + 2 H2O <=> Nitrite + 3 NADH + 3 H+ (R00787, EC 1.7.1.15). Catalysed by nitrite reductase (NADH) small subunit: nirD (G5V58_18875).
